Amino Acid Metabolism in Achromobacter xylosoxidans
Subsystem of Achromobacter xylosoxidans GCA_001558755.2 (cristalzucsd/Achromobacter_xylosoxidans), a genome-scale metabolic model of Achromobacter xylosoxidans. It holds 4 reactions.
The model file names no subsystems; reactions are grouped by the subsystem or pathway that their identifiers have in BiGG, VMH, KEGG or MetaCyc, so a group may be only a fragment of its pathway.

- H2O + Gly glu L <-> L-Glutamate + Glycine in the cytoplasm. Aminopeptidase, no gene assigned.
- H2O + Gly asn L <-> Glycine + L-Asparagine in the cytoplasm. Aminopeptidase, no gene assigned.
- H2O + Gly pro L -> Glycine + L-Proline in the cytoplasm. Aminopeptidase, no gene assigned.
- H2O + Ala L asp L <-> L-Aspartate + L-Alanine in the cytoplasm. Aminopeptidase, no gene assigned.